Glycine, serine, alanine, and threonine metabolism in Rothia dentocariosa ATCC 17931
Subsystem of AGORA2 Rothia dentocariosa ATCC 17931, a genome-scale metabolic model of Rothia dentocariosa ATCC 17931, version 2.01. It holds 12 reactions and 13 genes.

reaction | equation | compartment | EC | gene rule | PMID
aspartate kinase, irreversible | L-aspartate + ATP -> 4-Phospho-L-aspartate + ADP | cytosol | - | 762948.4.1186.peg | -
aspartate-semialdehyde dehydrogenase | L-Aspartate 4-semialdehyde + NADP+ + phosphate <-> 4-Phospho-L-aspartate + H+ + NADPH | cytosol | 1.2.1.11 | 762948.4.371_2.peg | -
choline dehydrogenase | Choline + NAD+ -> betaine aldehyde + H+ + NADH | cytosol | 1.1.1.-, 1.1.1.1 | g.3274.peg.69 | -
Glycine Hydroxymethyltransferase, Reversible | L-serine + 5,6,7,8-Tetrahydrofolate <-> Glycine + H2O + 5,10-Methylenetetrahydrofolate | cytosol | 2.1.2.1 | 762948.4.1317.peg | -
glycine-cleavage complex | Glycine + H+ + Lipoylprotein -> S-Aminomethyldihydrolipoylprotein + CO2 | cytosol | 1.4.4.2 | g.3274.peg.1369 | -
glycine cleavage complex | S-Aminomethyldihydrolipoylprotein + 5,6,7,8-Tetrahydrofolate -> Dihydrolipolprotein + 5,10-Methylenetetrahydrofolate + Ammonium | cytosol | 2.1.2.10 | (g.3274.peg.589 and g.3274.peg.1109) or g.3274.peg.290 | -
glycine-cleavage complex | Dihydrolipolprotein + NAD+ -> H+ + Lipoylprotein + NADH | cytosol | 1.8.1.4 | g.3274.peg.644 or (g.3274.peg.1369 and g.3274.peg.589) or unknown genes and g.3274.peg.589) | -
homoserine dehydrogenase (NADH) | L-homoserine + NAD+ <-> L-Aspartate 4-semialdehyde + H+ + NADH | cytosol | 1.1.1.3 | 762948.4.1668.peg | -
homoserine dehydrogenase (NADPH) | L-homoserine + NADP+ <-> L-Aspartate 4-semialdehyde + H+ + NADPH | cytosol | 1.1.1.3 | 762948.4.1668.peg | -
homoserine kinase | ATP + L-homoserine -> ADP + H+ + O-phosphonato-L-homoserine(2-) | cytosol | 2.7.1.39 | 762948.4.1670_6.peg | -
Threonine Synthase | H2O + O-phosphonato-L-homoserine(2-) -> phosphate + L-threonine | cytosol | 4.2.3.1 | 762948.4.1669.peg | -
L-Threonine Deaminase | L-threonine -> 2-Oxobutanoate + Ammonium | cytosol | 4.3.1.19 | 762948.4.1347_2.peg | -